Extracellular in Mus musculus (part 1 of 2)
Subsystem of RAW264_7_v3 (chebaleksandr/MACROPHAGE_BI_2018), a genome-scale metabolic model of Mus musculus. It holds 228 reactions and 144 genes.

reaction | equation | compartment | EC | gene rule | PMID
1MNCAMti: N1-Methylnicotinamide transport | 1-Methylnicotinamide [cytoplasm] + ATP [cytoplasm] + H2O [cytoplasm] => 1-Methylnicotinamide [extracellular] + ADP [cytoplasm] + H+ [cytoplasm] + Phosphate [cytoplasm] | several | - | - | -
2HBt2: 2 hydroxybutyrate cotransport with proton | 2-Hydroxybutyrate [extracellular] + H+ [extracellular] <=> 2-Hydroxybutyrate [cytoplasm] + H+ [cytoplasm] | several | - | (Slc16a3) or (Slc16a7) or (Slc16a1) | -
34DHOXPEGt: 3,4-Dihydroxyphenylethyleneglycol transport (diffusion) | 3;4-Dihydroxyphenylethyleneglycol [cytoplasm] <=> 3;4-Dihydroxyphenylethyleneglycol [extracellular] | several | - | - | -
34DHPHEt: 3,4-Dihydroxy-L-phenylalanine transport | 3;4-Dihydroxy-L-phenylalanine [extracellular] <=> 3;4-Dihydroxy-L-phenylalanine [cytoplasm] | several | - | Slc16a10 | -
5MTHFt: 5-Methyltetrahydrofolate transport via receptor binding and protolysis | 5-Methyltetrahydrofolate [extracellular] <=> 5-Methyltetrahydrofolate [cytoplasm] | several | - | (Folr1) or (Folr1) or (Folr1) or (Folr1) or (S0001) or (Folr1) or (S0001) or (Folr1) | -
5MTHFt2: 5-methyltetrahydrofolate transport via anion exchange | 5-Methyltetrahydrofolate [extracellular] + hydroxide ion [cytoplasm] <=> 5-Methyltetrahydrofolate [cytoplasm] + hydroxide ion [extracellular] | several | - | (Slc19a1) or (Slc19a1) | -
FOLt2: Folate transport via anion exchange | Folate [extracellular] + hydroxide ion [cytoplasm] <=> Folate [cytoplasm] + hydroxide ion [extracellular] | several | - | (Slc19a1) or (Slc19a1) | -
THFt2: Tetrahydrofolate transport via anion exchange | hydroxide ion [cytoplasm] + 5;6;7;8-Tetrahydrofolate [extracellular] <=> hydroxide ion [extracellular] + 5;6;7;8-Tetrahydrofolate [cytoplasm] | several | - | (Slc19a1) or (Slc19a1) | -
THMTPt: Thiamine triphosphate transport in via anion antiport | 3 hydroxide ion [extracellular] + Thiamin triphosphate [cytoplasm] => 3 hydroxide ion [cytoplasm] + Thiamin triphosphate [extracellular] | several | - | (Slc19a1) or (Slc19a1) | -
CLOHtex2: Chloride transport via hydroxide countertransport (2:1) | 2 Chloride [extracellular] + hydroxide ion [cytoplasm] => 2 Chloride [cytoplasm] + hydroxide ion [extracellular] | several | - | (Slc26a6) or (Slc26a6) or (Slc26a6) | -
GLYt7(211)r | Chloride [extracellular] + Glycine [extracellular] + 2 Sodium [extracellular] <=> Chloride [cytoplasm] + Glycine [cytoplasm] + 2 Sodium [cytoplasm] | several | - | (Slc6a9) or (Slc6a9) | -
GLYt7(311)r | Chloride [extracellular] + Glycine [extracellular] + 3 Sodium [extracellular] <=> Chloride [cytoplasm] + Glycine [cytoplasm] + 3 Sodium [cytoplasm] | several | - | Slc6a5 | -
HCO3_CLt: Bicarbonate transport (Cl-/HCO3- exchange) | Chloride [cytoplasm] + Bicarbonate [extracellular] <=> Chloride [extracellular] + Bicarbonate [cytoplasm] | several | - | (Slc4a2) or (Slc4a9) or (Slc4a1) or (Slc4a3) or (Slc4a3) | -
CLFORtex: Chloride transport via formate countertransport | Chloride [extracellular] + 2 Formate [cytoplasm] => Chloride [cytoplasm] + 2 Formate [extracellular] | several | - | Slc26a4 | -
KCC2t: K+-Cl- cotransporter (NH4+) | Chloride [extracellular] + Ammonium [extracellular] <=> Chloride [cytoplasm] + Ammonium [cytoplasm] | several | - | (Slc12a4) or (Slc12a7) or (Slc12a6) | -
KCCt: K+-Cl- cotransport | Chloride [extracellular] + potassium [extracellular] <=> Chloride [cytoplasm] + potassium [cytoplasm] | several | - | (Slc12a7) or (Slc12a5) or (Slc12a6) or (Slc12a4) | -
NKCC2t: Na+-K+-Cl- cotransport (NH4+) | 2 Chloride [extracellular] + Sodium [extracellular] + Ammonium [extracellular] <=> 2 Chloride [cytoplasm] + Sodium [cytoplasm] + Ammonium [cytoplasm] | several | - | (Slc12a1) or (Slc12a2) | -
NKCCt: Na+-K+-Cl- cotransport | 2 Chloride [extracellular] + potassium [extracellular] + Sodium [extracellular] <=> 2 Chloride [cytoplasm] + potassium [cytoplasm] + Sodium [cytoplasm] | several | - | (Slc12a1) or (Slc12a2) | -
SO4CLtex2: Sulfate transport via chloride countertransport (2:1) | Chloride [cytoplasm] + 2 Sulfate [extracellular] => Chloride [extracellular] + 2 Sulfate [cytoplasm] | several | - | (Slc26a6) or (Slc26a6) or (Slc26a6) | -
CLFORtex2: Chloride transport via formate countertransport (2:1) | 2 Chloride [extracellular] + Formate [cytoplasm] => 2 Chloride [cytoplasm] + Formate [extracellular] | several | - | (Slc26a6) or (Slc26a6) or (Slc26a6) | -
CLHCO3tex2: Chloride transport via bicarbonate countertransport (2:1) | 2 Chloride [extracellular] + Bicarbonate [cytoplasm] => 2 Chloride [cytoplasm] + Bicarbonate [extracellular] | several | - | (Slc26a6) or (Slc26a6) or (Slc26a6) | -
2HCO3_NAt: Bicarbonate transport (Na/HCO3 1:2 cotransport) | 2 Bicarbonate [extracellular] + Sodium [extracellular] <=> 2 Bicarbonate [cytoplasm] + Sodium [cytoplasm] | several | - | (Slc4a5) or (Slc4a4) or (Slc4a5) or (Slc4a5) or (Slc4a5) | -
3HCO3_NAt: Bicarbonate transport (Na/HCO3 1:3 cotransport) | 3 Bicarbonate [extracellular] + Sodium [extracellular] <=> 3 Bicarbonate [cytoplasm] + Sodium [cytoplasm] | several | - | (Slc4a5) or (Slc4a4) or (Slc4a5) or (Slc4a5) or (Slc4a5) | -
BILIRUBt2: Bilirubin transport via bicarbonate countertransport | Bilirubin [extracellular] + Bicarbonate [cytoplasm] <=> Bilirubin [cytoplasm] + Bicarbonate [extracellular] | several | - | Slco1b2 | -
ESTRADIOLGLCt: Estradiol glucuronide transport via bicarbonate countertransport | estradiol glucuronide [extracellular] + Bicarbonate [cytoplasm] <=> estradiol glucuronide [cytoplasm] + Bicarbonate [extracellular] | several | - | (Slco1b2) or (Slco4a1) or (S0001) or (Slco1a4) or (Slco1c1) | -
ESTRONESt: Estrone 3-sulfate transport via bicarbonate countertransport | Estrone 3-sulfate [extracellular] + Bicarbonate [cytoplasm] <=> Estrone 3-sulfate [cytoplasm] + Bicarbonate [extracellular] | several | - | (Slco2b1) or (S0001) or (Slco1c1) or (Slco1a4) or (Slco3a1) or (Slco4a1) or (Slco1b2) | -
GCHOLAt: Glycocholate transport via bicarbonate countertransport | glycocholate [extracellular] + Bicarbonate [cytoplasm] <=> glycocholate [cytoplasm] + Bicarbonate [extracellular] | several | - | (Slco1a4) or (Slco1b2) or (S0001) | -
GCHOLAte: Bile acid intracellular transport | glycocholate [extracellular] <=> glycocholate [cytoplasm] | several | - | - | -
HCO3_NAt: Bicarbonate transport (Na/HCO3 cotransport) | Bicarbonate [extracellular] + Sodium [extracellular] <=> Bicarbonate [cytoplasm] + Sodium [cytoplasm] | several | - | Slc4a7 | -
CLHCOtex: Chloride transport via bicarbonate countertransport | Chloride [extracellular] + 2 Bicarbonate [cytoplasm] => Chloride [cytoplasm] + 2 Bicarbonate [extracellular] | several | - | (Slc26a8) or (Slc26a4) or (Slc26a8) or (Slc26a9) or (Slc26a3) or (Slc26a9) or (Slc26a2) or (Slc26a7) or (Slc26a7) | -
PROSTGE2t: Prostaglandin transport via bicarbonate countertransport | Bicarbonate [cytoplasm] + Prostaglandin E2 [extracellular] <=> Bicarbonate [extracellular] + Prostaglandin E2 [cytoplasm] | several | - | (Slco4a1) or (Slco2a1) or (Slco3a1) or (Slco1a4) | -
TCHOLAt: Taurocholate transport via bicarbonate countertransport | Bicarbonate [cytoplasm] + taurocholic acid [extracellular] <=> Bicarbonate [extracellular] + taurocholic acid [cytoplasm] | several | - | (Slco4a1) or (Slco1a4) or (Slco1b2) or (S0001) | -
THYOXt: T4 transport via bicarbonate countertransport | Bicarbonate [cytoplasm] + L-Thyroxine [extracellular] <=> Bicarbonate [extracellular] + L-Thyroxine [cytoplasm] | several | - | (Slco1c1) or (Slco1a4) or (Slco4a1) or (S0001) | -
TRIODTHYt: T3 transport via bicarbonate countertransport | Bicarbonate [cytoplasm] + Triiodothyronine [extracellular] <=> Bicarbonate [extracellular] + Triiodothyronine [cytoplasm] | several | - | (Slco1b2) or (Slco4a1) or (S0001) or (Slco1a4) or (Slco1c1) | -
TRIODTHYt2: T3 transport via facilitated diffusion | Triiodothyronine [extracellular] <=> Triiodothyronine [cytoplasm] | several | - | Slc16a2 | -
THYOXt2: T4 transport via facilitated diffusion | L-Thyroxine [extracellular] <=> L-Thyroxine [cytoplasm] | several | - | Slc16a2 | -
TCHOLAte: Bile acid intracellular transport | taurocholic acid [extracellular] <=> taurocholic acid [cytoplasm] | several | - | - | -
PROSTGE2t2: Prostaglandin uniport | Prostaglandin E2 [extracellular] <=> Prostaglandin E2 [cytoplasm] | several | - | (Slc22a2) or (Slc22a2) or (Slc22a1) | -
OXAHCOtex: Oxalate transport via bicarbonate countertransport | 2 Bicarbonate [cytoplasm] + Oxalate [extracellular] => 2 Bicarbonate [extracellular] + Oxalate [cytoplasm] | several | - | (Slc26a2) or (Slc26a1) or (Slc26a1) or (Slc26a1) or (Slc26a3) | -
CLOXAtex2: Chloride transport via oxalate countertransport (2:1) | 2 Chloride [extracellular] + Oxalate [cytoplasm] => 2 Chloride [cytoplasm] + Oxalate [extracellular] | several | - | (Slc26a6) or (Slc26a6) or (Slc26a6) | -
SO4OXAtex2: Sulfate transport via oxalate countertransport (2:1) | Oxalate [cytoplasm] + 2 Sulfate [extracellular] => Oxalate [extracellular] + 2 Sulfate [cytoplasm] | several | - | (Slc26a6) or (Slc26a6) or (Slc26a6) | -
SO4t4_2: Sulfate transport via sodium symport | 2 Sodium [extracellular] + Sulfate [extracellular] <=> 2 Sodium [cytoplasm] + Sulfate [cytoplasm] | several | - | Slc13a4 | -
SO4HCOtex: Sulfate transport via bicarbonate countertransport | 2 Bicarbonate [cytoplasm] + Sulfate [extracellular] => 2 Bicarbonate [extracellular] + Sulfate [cytoplasm] | several | - | (Slc26a7) or (Slc26a9) or (Slc26a2) or (Slc26a7) or (Slc26a8) or (Slc26a11) or (Slc26a1) or (Slc26a8) or (Slc26a1) or (Slc26a1) or (Slc26a9) or (Slc26a3) | -
CLI2tex: Chloride transport via iodide countertransport | Chloride [extracellular] + 2 Iodide [cytoplasm] => Chloride [cytoplasm] + 2 Iodide [extracellular] | several | - | Slc26a4 | -
NAIt: Na+ / iodide cotransport | Iodide [extracellular] + 2 Sodium [extracellular] <=> Iodide [cytoplasm] + 2 Sodium [cytoplasm] | several | - | Slc5a5 | -
NCKt: Na+/Ca2+-K+ exchange | Calcium [extracellular] + potassium [extracellular] + 4 Sodium [cytoplasm] <=> Calcium [cytoplasm] + potassium [cytoplasm] + 4 Sodium [extracellular] | several | - | (Slc24a4) or (Slc24a3) or (Slc24a1) or (Slc24a4) or (Slc24a2) or (Slc24a4) | -
CAt7r: Calcium / sodium antiporter (1:3), reversible | Calcium [cytoplasm] + 3 Sodium [extracellular] <=> Calcium [extracellular] + 3 Sodium [cytoplasm] | several | - | (Slc8a3) or (Slc8a3) or (Slc8a3) or (Slc8a1) or (Slc8a3) or (Slc8a3) or (Slc8a2) or (Slc8a3) | -
SRTNt6(2)r | 2 potassium [cytoplasm] + 2 Sodium [extracellular] + Serotonin [extracellular] <=> 2 potassium [extracellular] + 2 Sodium [cytoplasm] + Serotonin [cytoplasm] | several | - | Slc6a4 | -
HKt: H+/K+ gastric/non-gastric P-ATPase and ABC ATPase | ATP [cytoplasm] + H2O [cytoplasm] + potassium [extracellular] => ADP [cytoplasm] + H+ [extracellular] + potassium [cytoplasm] + Phosphate [cytoplasm] | several | 3.6.3.10, 3.6.3.12 | Atp4a and Atp4b | -
NaKt: Na+/K+ exchanging ATPase | ATP [cytoplasm] + H2O [cytoplasm] + 2 potassium [extracellular] + 3 Sodium [cytoplasm] => ADP [cytoplasm] + H+ [cytoplasm] + 2 potassium [cytoplasm] + 3 Sodium [extracellular] + Phosphate [cytoplasm] | several | 3.6.3.9 | (Atp1b1 and Atp1a3) or (Atp1a2 and Atp1b4) or (Atp1a1 and Atp1b3) or (Atp1b1 and S0001) or (Atp1b2 and Atp1a3) or (Atp1b2 and Atp1a1) or (Atp1b2 and Atp1a2) or (Atp1b1 and Atp1a1) or (Atp1b4 and Atp1a1) or (Atp1b4 and S0001) or (Atp1b1 and Atp1a2) | -
ALADGLYexR: D-alanine/glycine reversible exchange | D-Alanine [extracellular] + Glycine [cytoplasm] <=> D-Alanine [cytoplasm] + Glycine [extracellular] | several | - | (Slc7a10) and (Slc3a2) | -
ALADGLNexR: L-alanine/glutamine reversible exchange | D-Alanine [extracellular] + L-Glutamine [cytoplasm] <=> D-Alanine [cytoplasm] + L-Glutamine [extracellular] | several | - | (Slc7a10) and (Slc3a2) | -
DALAt2r: D-alanine transport via proton symport | D-Alanine [extracellular] + H+ [extracellular] <=> D-Alanine [cytoplasm] + H+ [cytoplasm] | several | - | Slc36a1 | -
ALAGLNexR: L-alanine/glutamine reversible exchange | L-Alanine [extracellular] + L-Glutamine [cytoplasm] <=> L-Alanine [cytoplasm] + L-Glutamine [extracellular] | several | - | (Slc3a2) and (Slc7a10) | -
ALAGLYexR: L-alanine/glycine reversible exchange | L-Alanine [extracellular] + Glycine [cytoplasm] <=> L-Alanine [cytoplasm] + Glycine [extracellular] | several | - | (Slc7a10) and (Slc3a2) | -
ALAt2r: L alanine reversible transport via proton symport | L-Alanine [extracellular] + H+ [extracellular] <=> L-Alanine [cytoplasm] + H+ [cytoplasm] | several | - | Slc36a1 | -
ALAtN1: Alanine transport (Na, H coupled) | L-Alanine [extracellular] + H+ [cytoplasm] + 2 Sodium [extracellular] <=> L-Alanine [cytoplasm] + H+ [extracellular] + 2 Sodium [cytoplasm] | several | - | (Slc38a5) or (Slc38a3) | -
ASNALANaEx: L-alanine/L-asparagine Na-dependent exchange (Asn-L in) | L-Alanine [cytoplasm] + L-Asparagine [extracellular] + Sodium [extracellular] => L-Alanine [extracellular] + L-Asparagine [cytoplasm] + Sodium [cytoplasm] | several | - | Slc1a5 | -
ALAASNNaEx: L-alanine/L-asparagine Na-dependent exchange (Ala-L in) | L-Alanine [extracellular] + L-Asparagine [cytoplasm] + Sodium [extracellular] => L-Alanine [cytoplasm] + L-Asparagine [extracellular] + Sodium [cytoplasm] | several | - | Slc1a5 | -
CYSALANaEx: L-alanine/L-cysteine Na-dependent exchange (Cys-L in) | L-Alanine [cytoplasm] + L-Cysteine [extracellular] + Sodium [extracellular] => L-Alanine [extracellular] + L-Cysteine [cytoplasm] + Sodium [cytoplasm] | several | - | (Slc1a4) or (Slc1a5) | -
ALACYSNaEx: L-alanine/L-cysteine Na-dependent exchange (Ala-L in) | L-Alanine [extracellular] + L-Cysteine [cytoplasm] + Sodium [extracellular] => L-Alanine [cytoplasm] + L-Cysteine [extracellular] + Sodium [cytoplasm] | several | - | (Slc1a4) or (Slc1a5) | -
GLNALANaEx: L-alanine/L-glutamine Na-dependent exchange (Gln-L in) | L-Alanine [cytoplasm] + L-Glutamine [extracellular] + Sodium [extracellular] => L-Alanine [extracellular] + L-Glutamine [cytoplasm] + Sodium [cytoplasm] | several | - | Slc1a5 | -
ALAGLNNaEx: L-alanine/L-glutamine Na-dependent exchange (Ala-L in) | L-Alanine [extracellular] + L-Glutamine [cytoplasm] + Sodium [extracellular] => L-Alanine [cytoplasm] + L-Glutamine [extracellular] + Sodium [cytoplasm] | several | - | Slc1a5 | -
SERALANaEx: L-alanine/L-serine Na-dependent exchange (Ser-L in) | L-Alanine [cytoplasm] + Sodium [extracellular] + L-Serine [extracellular] => L-Alanine [extracellular] + Sodium [cytoplasm] + L-Serine [cytoplasm] | several | - | (Slc1a4) or (Slc1a5) | -
ALASERNaEx: L-alanine/L-serine Na-dependent exchange (Ala-L in) | L-Alanine [extracellular] + Sodium [extracellular] + L-Serine [cytoplasm] => L-Alanine [cytoplasm] + Sodium [cytoplasm] + L-Serine [extracellular] | several | - | (Slc1a4) or (Slc1a5) | -
THRALANaEx: L-alanine/L-threonine Na-dependent exchange (Thr-L in) | L-Alanine [cytoplasm] + Sodium [extracellular] + L-Threonine [extracellular] => L-Alanine [extracellular] + Sodium [cytoplasm] + L-Threonine [cytoplasm] | several | - | (Slc1a4) or (Slc1a5) | -
ALATHRNaEx: L-alanine/L-threonine Na-dependent exchange (Ala-L in) | L-Alanine [extracellular] + Sodium [extracellular] + L-Threonine [cytoplasm] => L-Alanine [cytoplasm] + Sodium [cytoplasm] + L-Threonine [extracellular] | several | - | (Slc1a4) or (Slc1a5) | -
THRASNNaEx: L-threonine/L-asparagine Na-dependent exchange (Thr-L in) | L-Asparagine [cytoplasm] + Sodium [extracellular] + L-Threonine [extracellular] => L-Asparagine [extracellular] + Sodium [cytoplasm] + L-Threonine [cytoplasm] | several | - | Slc1a5 | -
ASNCYSNaEx: L-cysteine/L-asparagine Na-dependent exchange (Asn-L in) | L-Asparagine [extracellular] + L-Cysteine [cytoplasm] + Sodium [extracellular] => L-Asparagine [cytoplasm] + L-Cysteine [extracellular] + Sodium [cytoplasm] | several | - | Slc1a5 | -
ASNtN1: Asparagine transport (Na, H coupled) | L-Asparagine [extracellular] + H+ [cytoplasm] + 2 Sodium [extracellular] <=> L-Asparagine [cytoplasm] + H+ [extracellular] + 2 Sodium [cytoplasm] | several | - | (Slc38a5) or (Slc38a3) | -
CYSASNNaEx: L-cysteine/L-asparagine Na-dependent exchange (Cys-L in) | L-Asparagine [cytoplasm] + L-Cysteine [extracellular] + Sodium [extracellular] => L-Asparagine [extracellular] + L-Cysteine [cytoplasm] + Sodium [cytoplasm] | several | - | Slc1a5 | -
ASNGLNNaEx: L-glutamine/L-asparagine Na-dependent exchange (Asn-L in) | L-Asparagine [extracellular] + L-Glutamine [cytoplasm] + Sodium [extracellular] => L-Asparagine [cytoplasm] + L-Glutamine [extracellular] + Sodium [cytoplasm] | several | - | Slc1a5 | -
GLNASNNaEx: L-glutamine/L-asparagine Na-dependent exchange (Gln-L in) | L-Asparagine [cytoplasm] + L-Glutamine [extracellular] + Sodium [extracellular] => L-Asparagine [extracellular] + L-Glutamine [cytoplasm] + Sodium [cytoplasm] | several | - | Slc1a5 | -
ASNSERNaEx: L-serine/L-asparagine Na-dependent exchange (Asn-L in) | L-Asparagine [extracellular] + Sodium [extracellular] + L-Serine [cytoplasm] => L-Asparagine [cytoplasm] + Sodium [cytoplasm] + L-Serine [extracellular] | several | - | Slc1a5 | -
SERASNNaEx: L-serine/L-asparagine Na-dependent exchange (Ser-L in) | L-Asparagine [cytoplasm] + Sodium [extracellular] + L-Serine [extracellular] => L-Asparagine [extracellular] + Sodium [cytoplasm] + L-Serine [cytoplasm] | several | - | Slc1a5 | -
ASNTHRNaEx: L-threonine/L-asparagine Na-dependent exchange (Asn-L in) | L-Asparagine [extracellular] + Sodium [extracellular] + L-Threonine [cytoplasm] => L-Asparagine [cytoplasm] + Sodium [cytoplasm] + L-Threonine [extracellular] | several | - | Slc1a5 | -
THRCYSNaEx: L-cysteine/L-threonine Na-dependent exchange (Thr-L in) | L-Cysteine [cytoplasm] + Sodium [extracellular] + L-Threonine [extracellular] => L-Cysteine [extracellular] + Sodium [cytoplasm] + L-Threonine [cytoplasm] | several | - | (Slc1a4) or (Slc1a5) | -
CYSGLNNaEx: L-cysteine/L-glutamine Na-dependent exchange (Cys-L in) | L-Cysteine [extracellular] + L-Glutamine [cytoplasm] + Sodium [extracellular] => L-Cysteine [cytoplasm] + L-Glutamine [extracellular] + Sodium [cytoplasm] | several | - | Slc1a5 | -
CYSGLUexR: L-cysteine/L-glutamine reversible exchanger | L-Cysteine [extracellular] + L-Glutamine [cytoplasm] <=> L-Cysteine [cytoplasm] + L-Glutamine [extracellular] | several | - | (Slc3a2) and (Slc7a10) | -
CYSGLYex: L-cysteine/glycine exchanger | L-Cysteine [cytoplasm] + Glycine [extracellular] => L-Cysteine [extracellular] + Glycine [cytoplasm] | several | - | (Slc3a2) and (Slc7a8) or (Slc3a2) and (Slc7a8) | -
CYSGLYexR | L-Cysteine [cytoplasm] + Glycine [extracellular] <=> L-Cysteine [extracellular] + Glycine [cytoplasm] | several | - | (Slc7a10) and (Slc3a2) | -
CYSSERNaEx: L-serine/L-cysteine Na-dependent exchange (Cys-L in) | L-Cysteine [extracellular] + Sodium [extracellular] + L-Serine [cytoplasm] => L-Cysteine [cytoplasm] + Sodium [cytoplasm] + L-Serine [extracellular] | several | - | (Slc1a4) or (Slc1a5) | -
CYStec: L-cysteine transport via diffusion (extracellular to cytosol) | L-Cysteine [extracellular] <=> L-Cysteine [cytoplasm] | several | - | Slc43a2 | -
GLNCYSNaEx: L-cysteine/L-glutamine Na-dependent exchange (Gln-L in) | L-Cysteine [cytoplasm] + L-Glutamine [extracellular] + Sodium [extracellular] => L-Cysteine [extracellular] + L-Glutamine [cytoplasm] + Sodium [cytoplasm] | several | - | Slc1a5 | -
CYSTHRNaEx: L-cysteine/L-threonine Na-dependent exchange (Cys-L in) | L-Cysteine [extracellular] + Sodium [extracellular] + L-Threonine [cytoplasm] => L-Cysteine [cytoplasm] + Sodium [cytoplasm] + L-Threonine [extracellular] | several | - | (Slc1a4) or (Slc1a5) | -
SERCYSNaEx: L-serine/L-cysteine Na-dependent exchange (Ser-L in) | L-Cysteine [cytoplasm] + Sodium [extracellular] + L-Serine [extracellular] => L-Cysteine [extracellular] + Sodium [cytoplasm] + L-Serine [cytoplasm] | several | - | (Slc1a4) or (Slc1a5) | -
GLNSERNaEx: L-serine/L-glutamine Na-dependent exchange (Gln-L in) | L-Glutamine [extracellular] + Sodium [extracellular] + L-Serine [cytoplasm] => L-Glutamine [cytoplasm] + Sodium [cytoplasm] + L-Serine [extracellular] | several | - | Slc1a5 | -
GLNtN1: Glutamine transport (Na, H coupled) | L-Glutamine [extracellular] + H+ [cytoplasm] + 2 Sodium [extracellular] <=> L-Glutamine [cytoplasm] + H+ [extracellular] + 2 Sodium [cytoplasm] | several | - | (Slc38a5) or (Slc38a3) | -
SERDGLNexR: D-Serine/Glutamine reversible exchange | L-Glutamine [cytoplasm] + D-Serine [extracellular] <=> L-Glutamine [extracellular] + D-Serine [cytoplasm] | several | - | (Slc7a10) and (Slc3a2) | -
GLNTHRNaEx: L-threonine/L-glutamine Na-dependent exchange (Gln-L in) | L-Glutamine [extracellular] + Sodium [extracellular] + L-Threonine [cytoplasm] => L-Glutamine [cytoplasm] + Sodium [cytoplasm] + L-Threonine [extracellular] | several | - | Slc1a5 | -
SERGLNNaEx: L-serine/L-glutamine Na-dependent exchange (Ser-L in) | L-Glutamine [cytoplasm] + Sodium [extracellular] + L-Serine [extracellular] => L-Glutamine [extracellular] + Sodium [cytoplasm] + L-Serine [cytoplasm] | several | - | Slc1a5 | -
GLNt4: L-glutamine reversible transport via sodium symport | L-Glutamine [extracellular] + Sodium [extracellular] => L-Glutamine [cytoplasm] + Sodium [cytoplasm] | several | - | (Slc38a1) or (Slc6a14) or (Slc38a2) or (Slc38a4) | -
SERGLNexR: L-Serine/Glutamine reversible exchange | L-Glutamine [cytoplasm] + L-Serine [extracellular] <=> L-Glutamine [extracellular] + L-Serine [cytoplasm] | several | - | (Slc7a10) and (Slc3a2) | -
THRGLNexR: L-threonine/glycine reversible exchange | L-Glutamine [cytoplasm] + L-Threonine [extracellular] <=> L-Glutamine [extracellular] + L-Threonine [cytoplasm] | several | - | (Slc7a10) and (Slc3a2) | -
SERTHRNaEx: L-serine/L-threonine Na-dependent exchange (Ser-L in) | Sodium [extracellular] + L-Serine [extracellular] + L-Threonine [cytoplasm] => Sodium [cytoplasm] + L-Serine [cytoplasm] + L-Threonine [extracellular] | several | - | (Slc1a4) or (Slc1a5) | -
SERGLYexR: L-Serine/Glycine reversible exchange | Glycine [cytoplasm] + L-Serine [extracellular] <=> Glycine [extracellular] + L-Serine [cytoplasm] | several | - | (Slc7a10) and (Slc3a2) | -
GLYt2r: Glycine reversible transport via proton symport | Glycine [extracellular] + H+ [extracellular] <=> Glycine [cytoplasm] + H+ [cytoplasm] | several | - | Slc36a1 | -